Membrane Lipid Metabolism in an organism or community that the file does not name
Subsystem of ModelinRefCondition_acald (SystemsBioinformatics/cbmpy), a genome-scale metabolic model of an organism or community that the file does not name. It holds 3 reactions.
The model file names no subsystems; reactions are grouped by the subsystem or pathway that their identifiers have in BiGG, VMH, KEGG or MetaCyc, so a group may be only a fragment of its pathway.

reaction | equation | compartment | EC | gene rule | PMID
KAS14: beta-ketoacyl-ACP synthase | H+ + Malonyl-[acyl-carrier protein] + Acetyl-ACP -> CO2 + Acetoacetyl-ACP + acyl carrier protein | cytosol | 2.3.1.-, 2.3.1.179, 2.3.1.180 | - | -
MCOATA: Malonyl-CoA-ACP transacylase | acyl carrier protein + Malonyl-CoA <-> Malonyl-[acyl-carrier protein] + Coenzyme A | cytosol | 2.3.1.-, 2.3.1.0, 2.3.1.39 | - | -
KAS15: beta-ketoacyl-ACP synthase (2) | H+ + Malonyl-[acyl-carrier protein] + Acetyl-CoA -> CO2 + Acetoacetyl-ACP + Coenzyme A | cytosol | 2.3.1.180 | - | -